One subsystem of output_pathwaytools_LF82 (PaulineGHG/aucomana), a genome-scale metabolic model of an organism or community that the file does not name: 3 reactions and 3 genes.

reaction | equation | compartment | EC | gene rule | PMID
L-serine dehydratase 1 | L-serine => H2O + 2-aminoprop-2-enoate | cytosol | - | (LF82_2094) or (LF82_2095) or (LF82_2236) | -
RXN-15124 | 2-aminoprop-2-enoate => 2-iminopropanoate | cytosol | - | - | -
RXN-15127 | 2-iminopropanoate + H2O => pyruvate + ammonium | cytosol | - | - | -

Subsystem: L-serine degradation